A KEGG organism pathway
Organism: Bathycoccus prasinos (Eukaryotes > Plants > Green algae > Mamiellophyceae)
Genes are placed on KEGG's reference pathway by orthology. The organism may not use every step.

[Reaction sequence 1]
(1) beta-D-Glucose 6-phosphate <=> D-Glucono-1,5-lactone 6-phosphate. beta-D-Glucose 6-phosphate + NADP+ <=> D-Glucono-1,5-lactone 6-phosphate + NADPH + H+ (R02736, EC 1.1.1.363, 1.1.1.49). Catalysed by glucose-6-phosphate 1-dehydrogenase: Bathy02g03340, Bathy03g05370, Bathy16g00250. Alternatively: beta-D-Glucose 6-phosphate + NAD+ <=> D-Glucono-1,5-lactone 6-phosphate + NADH + H+ (R10907, EC 1.1.1.363). Catalysed by glucose-6-phosphate 1-dehydrogenase: Bathy02g03340, Bathy03g05370, Bathy16g00250.
(2) D-Glucono-1,5-lactone 6-phosphate <=> 6-Phospho-D-gluconate. D-Glucono-1,5-lactone 6-phosphate + H2O <=> 6-Phospho-D-gluconate (R02035, EC 3.1.1.31). Catalysed by 6-phosphogluconolactonase: Bathy06g00680, Bathy16g01230.
(3) 6-Phospho-D-gluconate <=> D-Ribulose 5-phosphate. 6-Phospho-D-gluconate + NADP+ <=> D-Ribulose 5-phosphate + CO2 + NADPH + H+ (R01528, EC 1.1.1.44). Catalysed by 6-phosphogluconate dehydrogenase: Bathy04g03370, Bathy18g00880. Alternatively: 6-Phospho-D-gluconate + NAD+ <=> D-Ribulose 5-phosphate + CO2 + NADH + H+ (R10221, EC 1.1.1.343). Catalysed by 6-phosphogluconate dehydrogenase: Bathy04g03370, Bathy18g00880.
(4) D-Ribulose 5-phosphate <=> D-Xylulose 5-phosphate (R01529, EC 5.1.3.1). Catalysed by ribulose-phosphate 3-epimerase: Bathy01g06330, Bathy05g01670, Bathy05g01770.
(5) From the product of step 3: D-Ribulose 5-phosphate <=> D-Ribose 5-phosphate. D-Ribose 5-phosphate <=> D-Ribulose 5-phosphate (R01056, EC 5.3.1.6). Catalysed by ribose 5-phosphate isomerase A: Bathy03g04860.
(6) D-Ribose 5-phosphate + D-Xylulose 5-phosphate <=> Sedoheptulose 7-phosphate + D-Glyceraldehyde 3-phosphate. Sedoheptulose 7-phosphate + D-Glyceraldehyde 3-phosphate <=> D-Ribose 5-phosphate + D-Xylulose 5-phosphate (R01641, EC 2.2.1.1). Catalysed by transketolase: Bathy17g02080.
(7) Sedoheptulose 7-phosphate + D-Glyceraldehyde 3-phosphate <=> D-Erythrose 4-phosphate + D-Fructose 6-phosphate (R08575, EC 2.2.1.2). Catalysed by transaldolase: Bathy12g00360.
(8) D-Erythrose 4-phosphate + D-Xylulose 5-phosphate <=> D-Fructose 6-phosphate + D-Glyceraldehyde 3-phosphate. D-Fructose 6-phosphate + D-Glyceraldehyde 3-phosphate <=> D-Erythrose 4-phosphate + D-Xylulose 5-phosphate (R01067, EC 2.2.1.1). Catalysed by transketolase: Bathy17g02080.
(9) D-Fructose 6-phosphate <=> alpha-D-Glucose 6-phosphate. alpha-D-Glucose 6-phosphate <=> D-Fructose 6-phosphate (R13199, EC 5.3.1.9). Catalysed by glucose-6-phosphate isomerase: Bathy13g00670.
(10) alpha-D-Glucose 6-phosphate <=> beta-D-Glucose 6-phosphate (R02739, EC 5.1.3.15, 5.3.1.9). Catalysed by glucose-6-phosphate 1-epimerase: Bathy02g04210, Bathy12g00770, Bathy14g01190, Bathy15g01330; glucose-6-phosphate isomerase: Bathy13g00670.

[Reaction sequence 2]
(1) Phosphoenolpyruvate <=> Oxaloacetate. Orthophosphate + Oxaloacetate <=> H2O + Phosphoenolpyruvate + CO2 (R00345, EC 4.1.1.31). Catalysed by phosphoenolpyruvate carboxylase: Bathy09g04500.
(2) Oxaloacetate <=> (S)-Malate. (S)-Malate + NADP+ <=> Oxaloacetate + NADPH + H+ (R00343, EC 1.1.1.82). Catalysed by malate dehydrogenase (NADP+): Bathy04g00930.
(3) (S)-Malate <=> Pyruvate + CO2. (S)-Malate + NADP+ <=> Pyruvate + CO2 + NADPH + H+ (R00216, EC 1.1.1.40). Catalysed by malate dehydrogenase (oxaloacetate-decarboxylating)(NADP+): Bathy02g04770, Bathy08g02890.
(4) Pyruvate <=> Phosphoenolpyruvate. ATP + Pyruvate + Orthophosphate <=> AMP + Phosphoenolpyruvate + Diphosphate (R00206, EC 2.7.9.1). Catalysed by pyruvate, orthophosphate dikinase: Bathy08g00550, Bathy10g00780, Bathy10g03660.

[Reaction sequence 3]
(1) Nitrate <=> Nitrite. Nitrite + NAD+ + H2O <=> Nitrate + NADH + H+ (R00794, EC 1.7.1.1, 1.7.1.2). Catalysed by nitrate reductase (NAD(P)H): Bathy02g01530, Bathy02g01540. Alternatively: Nitrite + NADP+ + H2O <=> Nitrate + NADPH + H+ (R00796, EC 1.7.1.2, 1.7.1.3). Catalysed by nitrate reductase (NAD(P)H): Bathy02g01530, Bathy02g01540.
(2) Nitrite <=> Ammonia. Ammonia + 2 H2O + 6 Oxidized ferredoxin <=> Nitrite + 6 Reduced ferredoxin + 6 H+ (R00790, EC 1.7.7.1). Catalysed by ferredoxin-nitrite reductase: Bathy02g01510.

[Reaction sequence 4]
(1) CO2 + D-Ribulose 1,5-bisphosphate <=> 3-Phospho-D-glycerate. D-Ribulose 1,5-bisphosphate + CO2 + H2O <=> 2 3-Phospho-D-glycerate (R00024, EC 4.1.1.39). Catalysed by ribulose-bisphosphate carboxylase small chain: Bathy09g00240, Bathy09g00260, Bathy09g00270.
(2) 3-Phospho-D-glycerate <=> 3-Phospho-D-glyceroyl phosphate. ATP + 3-Phospho-D-glycerate <=> ADP + 3-Phospho-D-glyceroyl phosphate (R01512, EC 2.7.2.3). Catalysed by phosphoglycerate kinase: Bathy03g01660, Bathy05g00620.
(3) 3-Phospho-D-glyceroyl phosphate <=> D-Glyceraldehyde 3-phosphate. D-Glyceraldehyde 3-phosphate + Orthophosphate + NAD+ <=> 3-Phospho-D-glyceroyl phosphate + NADH + H+ (R01061, EC 1.2.1.12). Catalysed by glyceraldehyde 3-phosphate dehydrogenase (phosphorylating): Bathy12g01480. Alternatively: D-Glyceraldehyde 3-phosphate + Orthophosphate + NADP+ <=> 3-Phospho-D-glyceroyl phosphate + NADPH + H+ (R01063, EC 1.2.1.13). Catalysed by glyceraldehyde-3-phosphate dehydrogenase (NADP+) (phosphorylating): Bathy01g01370, Bathy11g03690.
(4) D-Glyceraldehyde 3-phosphate <=> Glycerone phosphate (R01015, EC 5.3.1.1). Catalysed by triosephosphate isomerase (TIM): Bathy10g04140, Bathy12g01650.
(5) D-Glyceraldehyde 3-phosphate + Glycerone phosphate <=> D-Fructose 1,6-bisphosphate. D-Fructose 1,6-bisphosphate <=> Glycerone phosphate + D-Glyceraldehyde 3-phosphate (R01068, EC 4.1.2.13). Catalysed by fructose-bisphosphate aldolase, class I: Bathy06g02350, Bathy08g01580, Bathy08g04070; fructose-bisphosphate aldolase, class II: Bathy11g01440.
(6) D-Fructose 1,6-bisphosphate <=> D-Fructose 6-phosphate. D-Fructose 1,6-bisphosphate + H2O <=> D-Fructose 6-phosphate + Orthophosphate (R00762, EC 3.1.3.11). Catalysed by fructose-1,6-bisphosphatase I: Bathy10g04130, Bathy12g03440, Bathy14g00390.
(7) D-Fructose 6-phosphate + D-Glyceraldehyde 3-phosphate <=> D-Erythrose 4-phosphate + D-Xylulose 5-phosphate. Reaction R01067 (Bathy17g02080), as in step 8 of reaction sequence 1.
(8) D-Erythrose 4-phosphate + Glycerone phosphate <=> Sedoheptulose 1,7-bisphosphate. Sedoheptulose 1,7-bisphosphate <=> Glycerone phosphate + D-Erythrose 4-phosphate (R01829, EC 4.1.2.13). Catalysed by fructose-bisphosphate aldolase, class I: Bathy06g02350, Bathy08g01580, Bathy08g04070; fructose-bisphosphate aldolase, class II: Bathy11g01440.
(9) From the product of step 7: D-Erythrose 4-phosphate + D-Fructose 6-phosphate <=> Sedoheptulose 7-phosphate + D-Glyceraldehyde 3-phosphate. Reaction R08575 (Bathy12g00360), as in step 7 of reaction sequence 1.
(10) From the product of step 8: Sedoheptulose 1,7-bisphosphate <=> Sedoheptulose 7-phosphate. Sedoheptulose 1,7-bisphosphate + H2O <=> Sedoheptulose 7-phosphate + Orthophosphate (R01845, EC 3.1.3.37). Catalysed by sedoheptulose-bisphosphatase: Bathy07g00360.
(11) Sedoheptulose 7-phosphate + D-Glyceraldehyde 3-phosphate <=> D-Ribose 5-phosphate + D-Xylulose 5-phosphate. Reaction R01641 (Bathy17g02080), as in step 6 of reaction sequence 1.
(12) D-Ribose 5-phosphate <=> D-Ribulose 5-phosphate. Reaction R01056 (Bathy03g04860), as in step 5 of reaction sequence 1.
(13) From the product of step 11: D-Xylulose 5-phosphate <=> D-Ribulose 5-phosphate. Reaction R01529 (Bathy01g06330, Bathy05g01670, Bathy05g01770), as in step 4 of reaction sequence 1.
(14) D-Ribulose 5-phosphate <=> D-Ribulose 1,5-bisphosphate. ATP + D-Ribulose 5-phosphate <=> ADP + D-Ribulose 1,5-bisphosphate (R01523, EC 2.7.1.19). Catalysed by phosphoribulokinase: Bathy06g04980.

[Reaction sequence 5]
(1) Phosphoenolpyruvate <=> Oxaloacetate. Reaction R00345 (Bathy09g04500), as in step 1 of reaction sequence 2.
(2) Oxaloacetate <=> L-Aspartate. L-Aspartate + 2-Oxoglutarate <=> Oxaloacetate + L-Glutamate (R00355, EC 2.6.1.1). Catalysed by aspartate aminotransferase, mitochondrial: Bathy12g02090.
(3) L-Aspartate <=> Oxaloacetate. Reaction R00355 (Bathy12g02090), as in step 2 of reaction sequence 5.
(4) Oxaloacetate <=> (S)-Malate. (S)-Malate + NAD+ <=> Oxaloacetate + NADH + H+ (R00342, EC 1.1.1.37). Catalysed by malate dehydrogenase: Bathy04g00120, Bathy05g00220, Bathy05g02380, Bathy14g00190.
(5) (S)-Malate <=> Pyruvate. (S)-Malate + NAD+ <=> Pyruvate + CO2 + NADH + H+ (R00214, EC 1.1.1.39). Catalysed by malate dehydrogenase (decarboxylating): Bathy07g01650.
(6) Pyruvate <=> L-Alanine. L-Alanine + 2-Oxoglutarate <=> Pyruvate + L-Glutamate (R00258, EC 2.6.1.2). Catalysed by alanine transaminase: Bathy09g02960.
(7) L-Alanine <=> Pyruvate. Reaction R00258 (Bathy09g02960), as in step 6 of reaction sequence 5.
(8) Pyruvate <=> Phosphoenolpyruvate. Reaction R00206 (Bathy08g00550, Bathy10g00780, Bathy10g03660), as in step 4 of reaction sequence 2.

[Reaction sequence 6 (genes listed for only part of it)]
(1) Sulfate <=> Adenylyl sulfate. ATP + Sulfate <=> Diphosphate + Adenylyl sulfate (R00529, EC 2.7.7.4). Catalysed by sulfate adenylyltransferase: Bathy11g00480.
(2) Adenylyl sulfate <=> 3'-Phosphoadenylyl sulfate. ATP + Adenylyl sulfate <=> ADP + 3'-Phosphoadenylyl sulfate (R00509, EC 2.7.1.25). Catalysed by adenylylsulfate kinase: Bathy10g01470.
(3) 3'-Phosphoadenylyl sulfate <=> Sulfite. Reaction R02021. No gene is listed for this step.
(4) Sulfite <=> Hydrogen sulfide. Hydrogen sulfide + 6 Oxidized ferredoxin + 3 H2O <=> Sulfite + 6 Reduced ferredoxin + 6 H+ (R00859, EC 1.8.7.1). Catalysed by sulfite reductase (ferredoxin): Bathy16g00220.

[Further reactions]
  Acetyl-CoA <=> Malonyl-CoA. ATP + Acetyl-CoA + HCO3- <=> ADP + Orthophosphate + Malonyl-CoA (R00742, EC 6.4.1.2). Catalysed by acetyl-CoA carboxylase / biotin carboxylase 2: Bathy11g03860; acetyl-CoA carboxylase / biotin carboxylase 1: Bathy08g01850.
  Succinate <=> Fumarate. Quinone + Succinate <=> Hydroquinone + Fumarate (R02164, EC 1.3.5.1). Catalysed by succinate dehydrogenase (ubiquinone) flavoprotein subunit: Bathy04g04740; succinate dehydrogenase (ubiquinone) iron-sulfur subunit: Bathy02g02470; succinate dehydrogenase (ubiquinone) cytochrome b560 subunit: Bathy12g02970.
  Fumarate <=> (S)-Malate. (S)-Malate <=> Fumarate + H2O (R01082, EC 4.2.1.2). Catalysed by fumarate hydratase, class I: Bathy03g01420; fumarate hydratase, class II: Bathy11g01320.
  Succinate semialdehyde <=> 4-Hydroxybutanoic acid. 4-Hydroxybutanoic acid + NADP+ <=> Succinate semialdehyde + H+ + NADPH (R09281, EC 1.1.1.-). Catalysed by glyoxylate/succinic semialdehyde reductase: Bathy03g00240, Bathy15g01540.
  Pyruvate <=> Oxaloacetate. ATP + Pyruvate + HCO3- <=> ADP + Orthophosphate + Oxaloacetate (R00344, EC 6.4.1.1). Catalysed by pyruvate carboxylase: Bathy04g00980.
  Oxaloacetate + Acetyl-CoA <=> Citrate. Citrate + CoA <=> Acetyl-CoA + H2O + Oxaloacetate (R00351, EC 2.3.3.1). Catalysed by citrate synthase: Bathy06g01110, Bathy06g03400.
  Glycine <=> L-Serine. 5,10-Methylenetetrahydrofolate + Glycine + H2O <=> Tetrahydrofolate + L-Serine (R00945, EC 2.1.2.1). Catalysed by glycine hydroxymethyltransferase: Bathy06g02150, Bathy12g00140, Bathy12g01640.
  2-Phospho-D-glycerate <=> Phosphoenolpyruvate. 2-Phospho-D-glycerate <=> Phosphoenolpyruvate + H2O (R00658, EC 4.2.1.11). Catalysed by enolase 1/2/3: Bathy01g01440.
  Acetate <=> Acetyl-CoA. ATP + Acetate + CoA <=> AMP + Diphosphate + Acetyl-CoA (R00235, EC 6.2.1.1). Catalysed by acetyl-CoA synthetase: Bathy14g03320.
  Formate + Tetrahydrofolate <=> 10-Formyltetrahydrofolate. Tetrahydrofolate + Formate + ATP <=> ADP + Orthophosphate + 10-Formyltetrahydrofolate (R00943, EC 6.3.4.3). Catalysed by formate--tetrahydrofolate ligase: Bathy09g01110.
  10-Formyltetrahydrofolate <=> 5,10-Methenyltetrahydrofolate. 5,10-Methenyltetrahydrofolate + H2O <=> 10-Formyltetrahydrofolate + H+ (R01655, EC 3.5.4.9). Catalysed by methylenetetrahydrofolate dehydrogenase (NADP+) / methenyltetrahydrofolate cyclohydrolase: Bathy02g01820, Bathy02g04180.
  5,10-Methenyltetrahydrofolate <=> 5,10-Methylenetetrahydrofolate. 5,10-Methylenetetrahydrofolate + NADP+ <=> 5,10-Methenyltetrahydrofolate + NADPH (R01220, EC 1.5.1.5). Catalysed by methylenetetrahydrofolate dehydrogenase (NADP+) / methenyltetrahydrofolate cyclohydrolase: Bathy02g01820, Bathy02g04180.
  (2R)-3-Sulfolactate <=> 3-Sulfopyruvate. (2R)-3-Sulfolactate + NAD+ <=> 3-Sulfopyruvate + NADH + H+ (R07136, EC 1.1.1.37). Catalysed by malate dehydrogenase: Bathy04g00120, Bathy05g00220, Bathy05g02380, Bathy14g00190.
  L-Aspartate <=> 4-Phospho-L-aspartate. ATP + L-Aspartate <=> ADP + 4-Phospho-L-aspartate (R00480, EC 2.7.2.4). Catalysed by aspartate kinase: Bathy01g01500; bifunctional aspartokinase / homoserine dehydrogenase 1: Bathy10g00930.
  4-Phospho-L-aspartate <=> L-Aspartate 4-semialdehyde. L-Aspartate 4-semialdehyde + Orthophosphate + NADP+ <=> 4-Phospho-L-aspartate + NADPH + H+ (R02291, EC 1.2.1.11). Catalysed by aspartate-semialdehyde dehydrogenase: Bathy01g02460.
  D-Fructose 6-phosphate <=> D-Fructose 1,6-bisphosphate. ATP + D-Fructose 6-phosphate <=> ADP + D-Fructose 1,6-bisphosphate (R00756, EC 2.7.1.11). Catalysed by 6-phosphofructokinase 1: Bathy12g00980.
  D-Galacturonate <=> L-Galactonate. L-Galactonate + NADP+ <=> D-Galacturonate + NADPH + H+ (R07676, EC 1.1.1.-). Catalysed by D-galacturonate reductase: Bathy17g00010.
  Acetaldehyde <=> Acetate. Acetaldehyde + NAD+ + H2O <=> Acetate + NADH + H+ (R00710, EC 1.2.1.3). Catalysed by aldehyde dehydrogenase (NAD+): Bathy01g03690, Bathy02g04820.
  Glycolate <=> Glyoxylate. Glycolate + NADP+ <=> Glyoxylate + NADPH + H+ (R00465, EC 1.1.1.79). Catalysed by glyoxylate/succinic semialdehyde reductase: Bathy03g00240, Bathy15g01540.
  Succinate <=> Succinyl-CoA. ITP + Succinate + CoA <=> IDP + Orthophosphate + Succinyl-CoA (R00727, EC 6.2.1.4). Catalysed by succinyl-CoA synthetase alpha subunit: Bathy07g00220; succinyl-CoA synthetase beta subunit: Bathy08g04020.
  Pyruvate <=> Phosphoenolpyruvate. ATP + Pyruvate <=> ADP + Phosphoenolpyruvate (R00200, EC 2.7.1.40). Catalysed by pyruvate kinase: Bathy06g05010, Bathy07g04060, Bathy07g04780, Bathy07g04850, Bathy09g02100, Bathy17g00420.
  Pyruvate <=> Acetyl-CoA. Pyruvate + CoA + NAD+ <=> Acetyl-CoA + CO2 + NADH + H+ (R00209, EC 1.2.1.104). Catalysed by pyruvate dehydrogenase E1 component subunit alpha: Bathy15g01630; pyruvate dehydrogenase E1 component subunit beta: Bathy05g02810; dihydrolipoyl dehydrogenase: Bathy08g04450, Bathy13g00630; pyruvate dehydrogenase E2 component (dihydrolipoyllysine-residue acetyltransferase): Bathy03g03690, Bathy06g02040.
  L-Glutamate <=> L-Glutamine. 2 L-Glutamate + 2 Oxidized ferredoxin <=> L-Glutamine + 2-Oxoglutarate + 2 Reduced ferredoxin + 2 H+ (R00021, EC 1.4.7.1). Catalysed by glutamate synthase (ferredoxin): Bathy12g01040.
  2-Oxoglutarate <=> Succinyl-CoA. 2-Oxoglutarate + CoA + NAD+ <=> Succinyl-CoA + CO2 + NADH + H+ (R08549, EC 1.2.1.105). Catalysed by 2-oxoglutarate dehydrogenase E1 component: Bathy07g04880, Bathy09g02280; dihydrolipoyl dehydrogenase: Bathy08g04450, Bathy13g00630; 2-oxoglutarate dehydrogenase E2 component (dihydrolipoamide succinyltransferase): Bathy14g01310.
  L-Glutamate <=> 4-Aminobutanoate. L-Glutamate <=> 4-Aminobutanoate + CO2 (R00261, EC 4.1.1.15). Catalysed by glutamate decarboxylase: Bathy03g02370.
  L-Glutamate <=> L-Glutamyl-tRNA(Glu). tRNA(Glu) + L-Glutamate + ATP <=> L-Glutamyl-tRNA(Glu) + Diphosphate + AMP (R05578, EC 6.1.1.17). Catalysed by glutamyl-tRNA synthetase: Bathy01g03590, Bathy05g03640.
  L-Glutamyl-tRNA(Glu) <=> (S)-4-Amino-5-oxopentanoate. L-Glutamyl-tRNA(Glu) + NADPH + H+ <=> (S)-4-Amino-5-oxopentanoate + tRNA(Glu) + NADP+ (R04109, EC 1.2.1.70). Catalysed by glutamyl-tRNA reductase: Bathy13g02850.
  (S)-4-Amino-5-oxopentanoate <=> 5-Aminolevulinate. 5-Aminolevulinate <=> (S)-4-Amino-5-oxopentanoate (R02272, EC 5.4.3.8). Catalysed by glutamate-1-semialdehyde 2,1-aminomutase: Bathy15g00080.
  5-Aminolevulinate <=> Porphobilinogen. 2 5-Aminolevulinate <=> Porphobilinogen + 2 H2O (R00036, EC 4.2.1.24). Catalysed by porphobilinogen synthase: Bathy01g02350.
  Porphobilinogen <=> Hydroxymethylbilane. 4 Porphobilinogen + H2O <=> Hydroxymethylbilane + 4 Ammonia (R00084, EC 2.5.1.61). Catalysed by hydroxymethylbilane synthase: Bathy14g01900.
  Hydroxymethylbilane <=> Uroporphyrinogen III. Hydroxymethylbilane <=> Uroporphyrinogen III + H2O (R03165, EC 4.2.1.75). Catalysed by uroporphyrinogen-III synthase: Bathy07g03780.
  Uroporphyrinogen III <=> Precorrin 2. 2 S-Adenosyl-L-methionine + Uroporphyrinogen III <=> 2 S-Adenosyl-L-homocysteine + Precorrin 2 (R03194, EC 2.1.1.107). Catalysed by uroporphyrin-III C-methyltransferase: Bathy04g04900.
  3-Phospho-D-glycerate <=> 3-Phosphonooxypyruvate. 3-Phospho-D-glycerate + NAD+ <=> 3-Phosphonooxypyruvate + NADH + H+ (R01513, EC 1.1.1.95). Catalysed by D-3-phosphoglycerate dehydrogenase / 2-oxoglutarate reductase: Bathy14g01080.
  D-Ribose 5-phosphate <=> 5-Phospho-alpha-D-ribose 1-diphosphate. ATP + D-Ribose 5-phosphate <=> AMP + 5-Phospho-alpha-D-ribose 1-diphosphate (R01049, EC 2.7.6.1). Catalysed by ribose-phosphate pyrophosphokinase: Bathy11g03560.
  L-Serine <=> O-Acetyl-L-serine. L-Serine + Acetyl-CoA <=> O-Acetyl-L-serine + CoA (R00586, EC 2.3.1.30). Catalysed by serine O-acetyltransferase: Bathy06g00150, Bathy13g01000, Bathy15g00760.
  Hydrogen sulfide + O-Acetyl-L-serine <=> Acetate + L-Cysteine. O-Acetyl-L-serine + Hydrogen sulfide <=> L-Cysteine + Acetate (R00897, EC 2.5.1.47). Catalysed by cysteine synthase: Bathy05g05040, Bathy09g04590; O-acetylhomoserine/O-acetylserine sulfhydrylase: Bathy02g02290.
  L-Serine <=> 5,10-Methylenetetrahydromethanopterin. L-Serine + 5,6,7,8-Tetrahydromethanopterin <=> 5,10-Methylenetetrahydromethanopterin + Glycine + H2O (R09099, EC 2.1.2.1). Catalysed by glycine hydroxymethyltransferase: Bathy06g02150, Bathy12g00140, Bathy12g01640.
  2-Phospho-D-glycerate <=> 3-Phospho-D-glycerate (R01518, EC 5.4.2.12). Catalysed by 2,3-bisphosphoglycerate-independent phosphoglycerate mutase: Bathy01g05390.
  alpha-D-Glucose 6-phosphate <=> beta-D-Fructose 6-phosphate (R02740, EC 5.3.1.9). Catalysed by glucose-6-phosphate isomerase: Bathy13g00670.
  S-(Hydroxymethyl)glutathione <=> S-Formylglutathione. S-(Hydroxymethyl)glutathione + NAD+ <=> S-Formylglutathione + NADH + H+ (R06983, EC 1.1.1.284). Catalysed by S-(hydroxymethyl)glutathione dehydrogenase / alcohol dehydrogenase: Bathy02g01760.
  L-Aspartate 4-semialdehyde <=> (2S,4S)-4-Hydroxy-2,3,4,5-tetrahydrodipicolinate. L-Aspartate 4-semialdehyde + Pyruvate <=> (2S,4S)-4-Hydroxy-2,3,4,5-tetrahydrodipicolinate + H2O (R10147, EC 4.3.3.7). Catalysed by 4-hydroxy-tetrahydrodipicolinate synthase: Bathy14g01090.
  Xanthine <=> Urate. Xanthine + NAD+ + H2O <=> Urate + NADH + H+ (R02103, EC 1.17.1.4). Catalysed by xanthine dehydrogenase/oxidase: Bathy11g02970.
  Urate <=> 5-Hydroxyisourate. Urate + Oxygen + H2O <=> 5-Hydroxyisourate + Hydrogen peroxide (R02106, EC 1.7.3.3). Catalysed by urate oxidase: Bathy08g04420.
  (S)-Allantoin <=> Allantoate. (S)-Allantoin + H2O <=> Allantoate (R02425, EC 3.5.2.5). Catalysed by allantoinase: Bathy05g00140.
  Urea <=> HCO3- + Ammonia. Urea + 2 H2O <=> HCO3- + 2 Ammonia (R13420, EC 3.5.1.5). Catalysed by urease: Bathy01g06280.
  Ammonia <=> L-Glutamine. ATP + L-Glutamate + Ammonia <=> ADP + Orthophosphate + L-Glutamine (R00253, EC 6.3.1.2). Catalysed by glutamine synthetase: Bathy01g02790.
  (S)-Ureidoglycolate <=> Ammonia + CO2. (S)-Ureidoglycolate + H2O <=> Glyoxylate + 2 Ammonia + CO2 (R00469, EC 3.5.1.116). Catalysed by ureidoglycolate amidohydrolase: Bathy06g02260.
  Allantoate <=> (S)-Ureidoglycine. Allantoate + H2O <=> (S)-Ureidoglycine + Ammonia + CO2 (R02423, EC 3.5.3.9). Catalysed by allantoate deiminase: Bathy10g00770.
  (S)-Ureidoglycine <=> (S)-Ureidoglycolate. (S)-Ureidoglycine + H2O <=> (S)-Ureidoglycolate + Ammonia (R05554, EC 3.5.3.26). Catalysed by (S)-ureidoglycine aminohydrolase: Bathy18g00560.
  1,3,7-Trimethyluric acid <=> 3,6,8-Trimethylallantoin. 1,3,7-Trimethyluric acid + Oxygen + 2 H2O <=> 3,6,8-Trimethylallantoin + CO2 + Hydrogen peroxide (R07981, EC 1.7.3.3). Catalysed by urate oxidase: Bathy08g04420.
  3'-Phosphoadenylyl sulfate <=> Adenylyl sulfate. 3'-Phosphoadenylyl sulfate + H2O <=> Adenylyl sulfate + Orthophosphate (R00508, EC 3.1.3.7). Catalysed by 3'(2'), 5'-bisphosphate nucleotidase: Bathy06g02750, Bathy11g02570; 3'(2'), 5'-bisphosphate nucleotidase / inositol polyphosphate 1-phosphatase: Bathy07g02870.
  Sulfite <=> Sulfate. Sulfite + Oxygen + H2O <=> Sulfate + Hydrogen peroxide (R00533, EC 1.8.3.1). Catalysed by sulfite oxidase: Bathy11g03160.
  Sulfite <=> Adenylyl sulfate. AMP + Sulfite + Glutathione disulfide <=> Adenylyl sulfate + 2 Glutathione (R05717, EC 1.8.4.9). Catalysed by adenylyl-sulfate reductase (glutathione): Bathy04g04910.
  O-Succinyl-L-homoserine + Hydrogen sulfide <=> L-Homocysteine + Succinate (R01288, EC 2.5.1.48). Catalysed by cystathionine gamma-synthase: Bathy10g03490.
  S-Sulfanylglutathione <=> Sulfite. S-Sulfanylglutathione + Oxygen + H2O <=> Glutathione + Sulfite (R08678, EC 1.13.11.18). Catalysed by sulfur dioxygenase: Bathy11g01170.
  Thiosulfate <=> Sulfite. Thiosulfate + Cyanide ion <=> Sulfite + Thiocyanate (R01931, EC 2.8.1.1). Catalysed by thiosulfate/3-mercaptopyruvate sulfurtransferase: Bathy09g03010.
  D-Glucose 1-phosphate <=> UDP-glucose. UTP + D-Glucose 1-phosphate <=> Diphosphate + UDP-glucose (R00289, EC 2.7.7.64). Catalysed by UDP-sugar pyrophosphorylase: Bathy17g01210.
  UDP-glucose <=> UDP-glucuronate. UDP-glucose + H2O + 2 NAD+ <=> UDP-glucuronate + 2 NADH + 2 H+ (R00286, EC 1.1.1.22). Catalysed by UDPglucose 6-dehydrogenase: Bathy17g01700.
  O-Phospho-L-serine <=> L-Serine. O-Phospho-L-serine + H2O <=> L-Serine + Orthophosphate (R00582, EC 3.1.3.3). Catalysed by phosphoserine phosphatase: Bathy04g03700.
  Ethanol <=> Acetaldehyde. Ethanol + NADP+ <=> Acetaldehyde + NADPH + H+ (R00746, EC 1.1.1.2). Catalysed by alcohol dehydrogenase (NADP+): Bathy01g00460, Bathy01g06750, Bathy06g04860, Bathy11g02060.
  Ethanol <=> Acetaldehyde. Ethanol + NAD+ <=> Acetaldehyde + NADH + H+ (R00754, EC 1.1.1.1). Catalysed by S-(hydroxymethyl)glutathione dehydrogenase / alcohol dehydrogenase: Bathy02g01760.
  D-Fructose 1-phosphate <=> Glycerone phosphate. D-Fructose 1-phosphate <=> Glycerone phosphate + D-Glyceraldehyde (R02568, EC 4.1.2.13). Catalysed by fructose-bisphosphate aldolase, class I: Bathy06g02350, Bathy08g01580, Bathy08g04070; fructose-bisphosphate aldolase, class II: Bathy11g01440.
  alpha-D-Glucose <=> beta-D-Glucose (R01602, EC 5.1.3.3). Catalysed by aldose 1-epimerase: Bathy12g02480.
  D-Glucose 1-phosphate <=> alpha-D-Glucose 6-phosphate (R00959, EC 5.4.2.2). Catalysed by phosphoglucomutase: Bathy08g00430.
  D-Glucuronate 1-phosphate <=> UDP-glucuronate. UTP + D-Glucuronate 1-phosphate <=> Diphosphate + UDP-glucuronate (R01381, EC 2.7.7.64). Catalysed by UDP-sugar pyrophosphorylase: Bathy17g01210.
  Pyridoxine <=> Pyridoxal. Pyridoxine + NADP+ <=> Pyridoxal + NADPH + H+ (R01708, EC 1.1.1.65). Catalysed by pyridoxine 4-dehydrogenase: Bathy11g00020.
  Pyridoxamine <=> Pyridoxal. Pyridoxamine + H2O + Oxygen <=> Pyridoxal + Ammonia + Hydrogen peroxide (R01710, EC 1.4.3.5). Catalysed by pyridoxamine 5'-phosphate oxidase: Bathy06g00070.
  Pyridoxine <=> Pyridoxal. Pyridoxine + Oxygen <=> Pyridoxal + Hydrogen peroxide (R01711, EC 1.4.3.5). Catalysed by pyridoxamine 5'-phosphate oxidase: Bathy06g00070.
  L-Homoserine <=> O-Phospho-L-homoserine. ATP + L-Homoserine <=> ADP + O-Phospho-L-homoserine (R01771, EC 2.7.1.39). Catalysed by homoserine kinase: Bathy08g02040.
  O-Phospho-L-homoserine <=> L-Threonine. O-Phospho-L-homoserine + H2O <=> L-Threonine + Orthophosphate (R01466, EC 4.2.3.1). Catalysed by threonine synthase: Bathy18g00360.
  L-Threonine <=> Glycine. L-Threonine <=> Glycine + Acetaldehyde (R00751, EC 4.1.2.48). Catalysed by threonine aldolase: Bathy01g07220.
  L-Homoserine <=> L-Aspartate 4-semialdehyde. L-Homoserine + NAD+ <=> L-Aspartate 4-semialdehyde + NADH + H+ (R01773, EC 1.1.1.3). Catalysed by bifunctional aspartokinase / homoserine dehydrogenase 1: Bathy10g00930.
  L-Homoserine <=> L-Aspartate 4-semialdehyde. L-Homoserine + NADP+ <=> L-Aspartate 4-semialdehyde + NADPH + H+ (R01775, EC 1.1.1.3). Catalysed by bifunctional aspartokinase / homoserine dehydrogenase 1: Bathy10g00930.
  6-Hydroxyhexanoic acid <=> Adipate semialdehyde. 6-Hydroxyhexanoic acid + NADP+ <=> Adipate semialdehyde + NADPH + H+ (R05231, EC 1.1.1.2). Catalysed by alcohol dehydrogenase (NADP+): Bathy01g00460, Bathy01g06750, Bathy06g04860, Bathy11g02060.
  LL-2,6-Diaminoheptanedioate <=> meso-2,6-Diaminoheptanedioate (R02735, EC 5.1.1.7). Catalysed by diaminopimelate epimerase: Bathy03g01700.
  meso-2,6-Diaminoheptanedioate <=> L-Lysine. meso-2,6-Diaminoheptanedioate <=> L-Lysine + CO2 (R00451, EC 4.1.1.20). Catalysed by diaminopimelate decarboxylase: Bathy09g01070.
  O-Phospho-L-serine <=> 3-Phosphonooxypyruvate. O-Phospho-L-serine + 2-Oxoglutarate <=> 3-Phosphonooxypyruvate + L-Glutamate (R04173, EC 2.6.1.52). Catalysed by phosphoserine aminotransferase: Bathy09g03410.
  Chloroacetaldehyde <=> Chloroacetic acid. Chloroacetaldehyde + NAD+ + H2O <=> Chloroacetic acid + NADH + H+ (R05286, EC 1.2.1.3). Catalysed by aldehyde dehydrogenase (NAD+): Bathy01g03690, Bathy02g04820.
  trans-3-Chloro-2-propene-1-ol <=> trans-3-Chloroallyl aldehyde. trans-3-Chloro-2-propene-1-ol + NAD+ <=> trans-3-Chloroallyl aldehyde + NADH + H+ (R05233, EC 1.1.1.1). Catalysed by S-(hydroxymethyl)glutathione dehydrogenase / alcohol dehydrogenase: Bathy02g01760.
  trans-3-Chloroallyl aldehyde <=> trans-3-Chloroacrylic acid. trans-3-Chloroallyl aldehyde + H2O <=> trans-3-Chloroacrylic acid + 2 H+ (R05237, EC 1.2.1.3). Catalysed by aldehyde dehydrogenase (NAD+): Bathy01g03690, Bathy02g04820.
  cis-3-Chloro-2-propene-1-ol <=> cis-3-Chloroallyl aldehyde. cis-3-Chloro-2-propene-1-ol + NAD+ <=> cis-3-Chloroallyl aldehyde + NADH + H+ (R05234, EC 1.1.1.1). Catalysed by S-(hydroxymethyl)glutathione dehydrogenase / alcohol dehydrogenase: Bathy02g01760.
  cis-3-Chloroallyl aldehyde <=> cis-3-Chloroacrylic acid. cis-3-Chloroallyl aldehyde + H2O <=> cis-3-Chloroacrylic acid + 2 H+ (R05238, EC 1.2.1.3). Catalysed by aldehyde dehydrogenase (NAD+): Bathy01g03690, Bathy02g04820.
  1-Hydroxymethylnaphthalene <=> 1-Naphthaldehyde. 1-Hydroxymethylnaphthalene + NAD+ <=> 1-Naphthaldehyde + NADH + H+ (R06917, EC 1.1.1.1). Catalysed by S-(hydroxymethyl)glutathione dehydrogenase / alcohol dehydrogenase: Bathy02g01760.
  (2-Naphthyl)methanol <=> 2-Naphthaldehyde. (2-Naphthyl)methanol + NAD+ <=> 2-Naphthaldehyde + NADH + H+ (R06927, EC 1.1.1.1). Catalysed by S-(hydroxymethyl)glutathione dehydrogenase / alcohol dehydrogenase: Bathy02g01760.
  (2R)-4-(Dimethylsulfaniumyl)-2-hydroxybutanoate <=> S,S-Dimethyl-beta-propiothetin (R13447). Catalysed by DMSHB decarboxylase: Bathy04g00940.

[Other genes on the map]
  Bathy11g00860: hypothetical protein [K15889; EC 3.1.1.-]

Name of this pathway: Microbial metabolism in diverse environments - Bathycoccus prasinos
KEGG pathway bpg01120
Class: Pathway map

[Modules complete in this genome]
  Pentose phosphate pathway (Pentose phosphate cycle) (M00004)
  Pentose phosphate pathway, oxidative phase, glucose-6P => ribulose-5P (M00006)
  Pentose phosphate pathway, non-oxidative phase, fructose-6P => ribose-5P (M00007)
  C4-dicarboxylic acid cycle, NADP - malic enzyme type (M00172)
  Assimilatory nitrate reduction, nitrate => ammonia (M00531)
  CAM (Crassulacean acid metabolism), dark (M00168)
  CAM (Crassulacean acid metabolism), light (M00169)
